Galactose metabolism in Lactobacillus delbrueckii subsp. lactis
Subsystem of Lactobacillus delbrueckii subsp. lactis strain CNRZ226 (Tjmoutinho/Lactobacillus), a genome-scale metabolic model of Lactobacillus delbrueckii subsp. lactis. It holds 7 reactions and 8 genes.
The model file names no subsystems; reactions are grouped by the subsystem or pathway that their identifiers have in BiGG, VMH, KEGG or MetaCyc, so a group may be only a fragment of its pathway.

reaction | equation | compartment | EC | gene rule | PMID
UTP:D-Tagatose 6-phosphate 1-phosphotransferase | UTP + D-Tagatose 6-phosphate <-> UDP + H+ + D-Tagatose 1,6-biphosphate | cytosol | 2.7.1.11 | 29397_._11_._peg_._1899 or 29397_._11_._peg_._1900 | -
CTP:D-Tagatose 6-phosphate 1-phosphotransferase | CTP + D-Tagatose 6-phosphate <-> H+ + CDP + D-Tagatose 1,6-biphosphate | cytosol | 2.7.1.11 | 29397_._11_._peg_._1899 or 29397_._11_._peg_._1900 | -
ATP:D-tagatose-6-phosphate 1-phosphotransferase | ATP + D-Tagatose 6-phosphate <-> ADP + H+ + D-Tagatose 1,6-biphosphate | cytosol | 2.7.1.11, 2.7.1.144, 2.7.1.56 | 29397_._11_._peg_._1432 or (29397_._11_._peg_._1816 or 29397_._11_._peg_._1995) or (29397_._11_._peg_._1899 or 29397_._11_._peg_._1900) | -
ITP:D-Tagatose 6-phosphate 1-phosphotransferase | ITP + D-Tagatose 6-phosphate <-> H+ + IDP + D-Tagatose 1,6-biphosphate | cytosol | 2.7.1.11 | 29397_._11_._peg_._1899 or 29397_._11_._peg_._1900 | -
UDPglucose 4-epimerase | UDP-glucose <-> UDP-galactose | cytosol | 5.1.3.2 | 29397_._11_._peg_._2010 | -
UDP-D-galactopyranose furanomutase | UDP-galactose <-> UDP-D-galacto-1,4-furanose | cytosol | 5.4.99.9 | 29397_._11_._peg_._1538 | -
sucrose glucohydrolase | H2O + Sucrose -> D-Glucose + D-Fructose | cytosol | 3.2.1.10, 3.2.1.20, 3.2.1.48 | 29397_._11_._peg_._573 | -

Genes: 29397_._11_._peg_._1899, 29397_._11_._peg_._1900, 29397_._11_._peg_._1432, 29397_._11_._peg_._1816, 29397_._11_._peg_._1995, 29397_._11_._peg_._2010, 29397_._11_._peg_._573, 29397_._11_._peg_._1538